CoA synthesis in Streptococcus mutans W6
Subsystem of AGORA2 Streptococcus mutans W6, a genome-scale metabolic model of Streptococcus mutans W6, version 2.01. It holds 10 reactions and 11 genes.

reaction | equation | compartment | EC | gene rule | PMID
2DHPL: 2 dehydropantoate formaldehyde lyase 3 methyl 2 oxobutanoate forming | 2-Dehydropantoate <-> 3-methyl-2-oxobutanoate + formaldehyde | cytosol | - | SMU78_RS02795 | -
ACPS1: acyl-carrier protein synthase | apoprotein + CoA -> acyl carrier protein + H+ + adenosine 3,5-bismonophosphate(4-) | cytosol | 2.7.8.7 | SMU78_RS06535 | -
DPRr: 2 dehydropantoate 2 reductase | 2-Dehydropantoate + H+ + NADPH <-> NADP+ + (R)-Pantoate | cytosol | 1.1.1.169 | (ilvC or SMU78_RS02680) or WP_002277913.1 or WP_002277913.1 | -
PNTK: Pantothenate Kinase | ATP + (R)-Pantothenate -> D-4-Phosphopantothenate + ADP + H+ | cytosol | 2.7.1.33 | 857122.3.451_7.peg | -
PPNCL3: Phosphopantothenate-Cysteine Ligase | D-4-Phosphopantothenate + ATP + L-cysteine -> N-((R)-4-Phosphopantothenoyl)-L-cysteine + AMP + H+ + Diphosphate | cytosol | 6.3.2.-, 6.3.2.5 | SMU78_RS07105 | -
PPCDC: Phosphopantothenoylcysteine Decarboxylase | N-((R)-4-Phosphopantothenoyl)-L-cysteine + H+ -> CO2 + Pantetheine 4-phosphate | cytosol | 4.1.1.36 | 857122.3.497.peg | -
PTPAT: Phosphopantetheine Adenylyltransferase (Ec 2.7.7.3) | ATP + H+ + Pantetheine 4-phosphate -> Dephospho-CoA + Diphosphate | cytosol | - | 857122.3.783_15.peg | -
DPCOAK: Dephospho Coenzyme A Kinase | ATP + Dephospho-CoA -> ADP + CoA + H+ | cytosol | 2.7.1.24 | 857122.3.79_12.peg | -
r0578: ATP:Pantothenate 4-Phosphotransferase | ATP + pantetheine <-> ADP + H+ + Pantetheine 4-phosphate | cytosol | 2.7.1.33 | 857122.3.451_7.peg | -
r0671: (R)-4-Phosphopantothenate:L-Cysteine Ligase Ec:6.3.2.5 | D-4-Phosphopantothenate + CTP + L-cysteine -> N-((R)-4-Phosphopantothenoyl)-L-cysteine + CMP + H+ + Diphosphate | cytosol | 6.3.2.5 | 857122.3.498.peg | -

Genes: SMU78_RS02795, SMU78_RS06535, 857122.3.79_12.peg, ilvC, SMU78_RS02680, WP_002277913.1, 857122.3.451_7.peg, 857122.3.497.peg, SMU78_RS07105, 857122.3.783_15.peg, 857122.3.498.peg